KBase model GCF_000023585.1: Inositol phosphate metabolism
Organism: Paenibacillus sp. JDR-2
5 reactions and 6 genes.
The model file names no subsystems; reactions are grouped by the subsystem or pathway that their identifiers have in BiGG, VMH, KEGG or MetaCyc, so a group may be only a fragment of its pathway.

reaction | equation | compartment | EC | gene rule | PMID
1D-myo-Inositol 1-phosphate phosphohydrolase | H2O + Inositol 1-phosphate => Phosphate + L-Inositol | cytosol | 3.1.3.25 | PJDR2_RS04215 | -
1D-myo-Inositol 4-phosphate phosphohydrolase | H2O + Inositol 4-phosphate => Phosphate + L-Inositol | cytosol | 3.1.3.25 | PJDR2_RS04215 | -
2,4,6/3,5-Pentahydroxycyclohexanone hydro-lyase | 2-Inosose => H2O + DKDI | cytosol | 4.2.1.44 | PJDR2_RS10015 and PJDR2_RS24585 and PJDR2_RS20035 | -
3D-(3,5/4)-Trihydroxycyclohexane-1,2-dione acylhydrolase (decyclizing) | H2O + DKDI => H+ + 5-Deoxy glucuronic acid | cytosol | 3.7.1.-, 3.7.1.22 | PJDR2_RS10010 | -
5-Deoxy-glucuranate isomerase | 5-Deoxy glucuronic acid <=> DKH | cytosol | 5.3.1.- | PJDR2_RS10035 | -